Path2Models BMID000000140530: Porphyrin and chlorophyll metabolism
Organism: Bacillus licheniformis (strain DSM 13 / ATCC 14580)
18 reactions and 20 genes.
The model assigns no subsystems; reactions are grouped by the KEGG pathway of their KEGG reaction, so a group may be only a fragment of its pathway. Arrows are two-way because the pipeline did not curate directions.

1. protoheme IX farnesyltransferase (MNXR55622_i), EC 2.5.1.-
   H2O + heme b + Farnesyl diphosphate <-> diphosphate(3-) + ferroheme o  (intracellular)
   Genes: BL02979

2. R07412 (MNXR2936_i)
   ferroheme o <-> heme a  (intracellular)
   Genes: BL02999

3. L-glutamate:tRNA(Glu) ligase (AMP-forming) (MNXR48752_i), EC 6.1.1.17, 6.1.1.24
   ATP + L-glutamate + tRNA(Glu) <-> diphosphate(3-) + AMP + L-glutamyl-tRNA(Glu)  (intracellular)
   Genes: BL03267

4. L-glutamate-semialdehyde: NADP+ oxidoreductase(L-glutamyl-tRNA(Glu)-forming) (MNXR48203_i), EC 1.2.1.70
   H(+) + NADPH + L-glutamyl-tRNA(Glu) <-> (S)-4-amino-5-oxopentanoic acid zwitterion + NADP(+) + tRNA(Glu)  (intracellular)
   Genes: BL00623

5. (S)-4-Amino-5-oxopentanoate 4,5-aminomutase (MNXR2422_i), EC 5.4.3.8
   5-aminolevulinate <-> (S)-4-amino-5-oxopentanoic acid zwitterion  (intracellular)
   Genes: BL00628 or BL03060

6. protoheme ferro-lyase (protoporphyrin-forming) (MNXR55401_i), EC 4.99.1.1
   2 H(+) + heme b <-> Fe(2+) + Protoporphyrin  (intracellular)
   Genes: BL00949 or BL01073

7. S-Adenosyl-L-methionine:uroporphyrin-III C-methyltransferase (MNXR55914_i), EC 4.99.1.4
   H(+) + 2 H(+) + siroheme <-> Fe(2+) + sirohydrochlorin  (intracellular)
   Genes: BL02287 or BL02289

8. S-Adenosyl-L-methionine:uroporphyrin-III C-methyltransferase (MNXR32398_i), EC 1.3.1.76, 2.1.1.107
   H(+) + NADH(2-) + sirohydrochlorin <-> NAD(+) + dihydrosirohydrochlorin  (intracellular)
   Genes: BL02289

9. S-adenosyl-L-methionine:uroporphyrin-III C-methyltransferase (MNXR32574_i), EC 2.1.1.107
   H(+) + 2 S-adenosyl-L-homocysteine + dihydrosirohydrochlorin <-> 2 S-adenosyl-L-methionine + uroporphyrinogen III(8-)  (intracellular)
   Genes: BL01771 or BL02286

10. coproporphyrinogen-III:S-adenosyl-L-methionine oxidoreductase(decarboxylating) (MNXR1273_i), EC 1.3.99.22
   2 CO(2) + 2 5'-deoxyadenosine + protoporphyrinogen(2-) + 2 L-methionine zwitterion <-> 2 S-adenosyl-L-methionine + coproporphyrinogen III(4-)  (intracellular)
   Genes: BL02093 or BL02869

11. Uroporphyrinogen-III carboxy-lyase (MNXR5288_i), EC 4.1.1.37
   4 H(+) + uroporphyrinogen III(8-) <-> 4 CO(2) + coproporphyrinogen III(4-)  (intracellular)
   Genes: BL01072

12. Uroporphyrinogen I carboxy-lyase (MNXR5289_i), EC 4.1.1.37
   4 H(+) + uroporphyrinogen I <-> 4 CO(2) + coproporphyrinogen I  (intracellular)
   Genes: BL01072

13. Coproporphyrinogen:oxygen oxidoreductase(decarboxylating) (MNXR1272_i), EC 1.3.3.3
   2 H(+) + dioxygen + coproporphyrinogen III(4-) <-> 2 CO(2) + 2 H2O + protoporphyrinogen(2-)  (intracellular)
   Genes: BL02093 or BL02869

14. protoporphyrinogen-IX:oxygen oxidoreductase (MNXR56673_i), EC 1.3.3.4
   3 hydrogen peroxide + Protoporphyrin <-> protoporphyrinogen(2-) + 3 dioxygen  (intracellular)
   Genes: BL01074

15. protoporphyrinogen IX:menaquinone oxidoreductase (MNXR61165_i), EC 1.3.5.3
   Protoporphyrin + 3 Menaquinol <-> protoporphyrinogen(2-) + 3 Menaquinone  (intracellular)
   Genes: BL01074

16. Hydroxymethylbilane hydro-lyase(cyclizing) (MNXR5287_i), EC 4.2.1.75
   H2O + uroporphyrinogen III(8-) <-> preuroporphyrinogen(8-)  (intracellular)
   Genes: BL00469 or BL00626 or BL01771

17. porphobilinogen:(4-[2-carboxyethyl]-3-[carboxymethyl]pyrrol-2-yl)methyltransferase (hydrolysing) (MNXR2980_i), EC 2.5.1.61, 4.2.1.24, 4.3.1.8
   H2O + 4 porphobilinogen(1-) <-> 4 NH4(+) + preuroporphyrinogen(8-)  (intracellular)
   Genes: BL00625

18. 5-aminolevulinate hydro-lyase (adding 5-aminolevulinate and cyclizing; porphobilinogen-forming) (MNXR4380_i), EC 4.2.1.24
   H(+) + 2 H2O + porphobilinogen(1-) <-> 2 5-aminolevulinate  (intracellular)
   Genes: BL00627